Lactobacillus plantarum strain P62 (Tjmoutinho/Lactobacillus): genome-scale metabolic model of Lactiplantibacillus plantarum
File 1590.331.xml in the GitHub repository Tjmoutinho/Lactobacillus.

The model has 1116 reactions, 1157 metabolites and 680 genes. Metabolites by compartment: cytosol 1054, extracellular 103.
The model file names no subsystems; reactions are grouped by the subsystem or pathway that their identifiers have in BiGG, VMH, KEGG or MetaCyc, so a group may be only a fragment of its pathway.

Subsystems (reactions, genes):
- Reactions with no subsystem: 286, 247
- Transport: 110, 129
- Exchange and demand reactions: 104, 0
- Purine metabolism: 46, 43
- Pyrimidine metabolism: 42, 43
- Glycolysis / Gluconeogenesis: 21, 43
- Glycine, serine and threonine metabolism: 21, 29
- Arginine and proline metabolism: 20, 19
- Cysteine and methionine metabolism: 18, 18
- Fatty acid biosynthesis: 18, 5
- Porphyrin and chlorophyll metabolism: 17, 4
- Galactose metabolism: 16, 20
- Phenylalanine, tyrosine and tryptophan biosynthesis: 16, 13
- Amino sugar and nucleotide sugar metabolism: 15, 17
- Alanine, aspartate and glutamate metabolism: 14, 20
- Histidine metabolism: 14, 14
- Pentose phosphate pathway: 13, 21
- Pentose and glucuronate interconversions: 12, 17
- Pantothenate and CoA biosynthesis: 11, 8
- One carbon pool by folate: 11, 7
- Folate biosynthesis: 10, 8
- Starch and sucrose metabolism: 10, 15
- Glycerophospholipid metabolism: 10, 11
- Terpenoid backbone biosynthesis: 9, 13
- Pyruvate metabolism: 9, 18
- Fructose and mannose metabolism: 9, 11
- Propanoate metabolism: 8, 13
- Riboflavin metabolism: 8, 7
- Thiamine metabolism: 8, 7
- Nicotinate and nicotinamide metabolism: 8, 9
- Peptidoglycan biosynthesis: 7, 5
- Lysine biosynthesis: 7, 4
- Vitamin B6 metabolism: 7, 4
- Glyoxylate and dicarboxylate metabolism: 7, 7
- Naphthalene degradation: 7, 6
- Ubiquinone and other terpenoid-quinone biosynthesis: 7, 8
- Primary bile acid biosynthesis: 6, 5
- Anthocyanin biosynthesis: 6, 1
- Glutathione metabolism: 5, 5
- Sphingolipid metabolism: 5, 4
- Atrazine degradation: 4, 3
- Steroid biosynthesis: 4, 1
- Retinol metabolism: 4, 6
- Carbon fixation in photosynthetic organisms: 4, 7
- Streptomycin biosynthesis: 4, 5
- Methane metabolism: 3, 5
- Phenylalanine metabolism: 3, 4
- beta-Alanine metabolism: 3, 3
- Phosphonate and phosphinate metabolism: 3, 3
- Taurine and hypotaurine metabolism: 3, 6
- Inositol phosphate metabolism: 3, 2
- Geraniol degradation: 3, 1
- Lysine degradation: 3, 2
- Aminobenzoate degradation: 3, 2
- Valine, leucine and isoleucine degradation: 3, 1
- superpathway of chorismate metabolism: 3, 2
- Drug metabolism - cytochrome P450: 3, 5
- Tryptophan metabolism: 3, 2
- Glycerolipid metabolism: 3, 8
- D-Glutamine and D-glutamate metabolism: 3, 3
- Limonene and pinene degradation: 2, 1
- Arachidonic acid metabolism: 2, 1
- Ether lipid metabolism: 2, 1
- Polycyclic aromatic hydrocarbon degradation: 2, 1
- Chloroalkane and chloroalkene degradation: 2, 5
- Fatty Acid Degradation: 2, 5
- D-Alanine metabolism: 2, 2
- Carotenoid biosynthesis: 2, 3
- Glycosphingolipid biosynthesis - ganglio series: 2, 2
- Benzoate degradation: 2, 2
- Zeatin biosynthesis: 2, 1
- Drug metabolism - other enzymes: 2, 2
- Tyrosine metabolism: 2, 10
- Biosynthesis of siderophore group nonribosomal peptides: 1, 1
- S-adenosyl-L-methionine cycle I: 1, 1
- superpathway of purines degradation in plants: 1, 1
- homospermidine biosynthesis: 1, 1
- (aminomethyl)phosphonate degradation: 1, 1
- Tropane, piperidine and pyridine alkaloid biosynthesis: 1, 1
- pyruvate fermentation to opines: 1, 1
- L-proline biosynthesis II (from arginine): 1, 4
- poly(ribitol phosphate) wall teichoic acid biosynthesis I (B. subtilis): 1, 2
- fructan biosynthesis: 1, 2
- glycerol degradation I: 1, 5
- citrate lyase activation: 1, 1
- Clavulanic acid biosynthesis: 1, 2
- Synthesis and degradation of ketone bodies: 1, 1
- Lipoic acid metabolism: 1, 2
- succinoglycan biosynthesis: 1, 2
- Flavone and flavonol biosynthesis: 1, 2
- Butanoate metabolism: 1, 2
- rubber biosynthesis: 1, 1
- Nitrogen metabolism: 1, 1
- sophoraflavanone G biosynthesis: 1, 1
- galactitol degradation: 1, 1
- glycerol degradation V: 1, 4
- heterolactic fermentation: 1, 2
- ATP biosynthesis: 1, 4
- Citrate cycle (TCA cycle): 1, 1
- Lipopolysaccharide biosynthesis: 1, 1
- superpathway of methylglyoxal degradation: 1, 2
- aerobic respiration I (cytochrome c): 1, 1
- dibenzothiophene desulfurization: 1, 4
- lactose degradation II: 1, 1
- Cyanoamino acid metabolism: 1, 1
- ophiobolin F biosynthesis: 1, 3
- Metabolism of xenobiotics by cytochrome P450: 1, 5
- Ascorbate and aldarate metabolism: 1, 1
- L-methionine salvage from L-homocysteine: 1, 1
- L-lysine biosynthesis V: 1, 1
- Sesquiterpenoid and triterpenoid biosynthesis: 1, 1
- Styrene degradation: 1, 1
- C5-Branched dibasic acid metabolism: 1, 1
- sedoheptulose bisphosphate bypass: 1, 3
- pentose phosphate pathway (oxidative branch) I: 1, 1
- superpathway of pentose and pentitol degradation: 1, 1
- L-leucine degradation I: 1, 0
- enterobacterial common antigen biosynthesis: 1, 0
- L-isoleucine degradation I: 1, 0
- superpathway of ergosterol biosynthesis I: 1, 0

Biomass reaction GramPositiveBiomass auto biomass: 41.2914 ATP + 0.00793966 NAD + 0.00793966 NADP + 0.00793966 CoA + 0.00793966 FAD + 0.00793966 Pyridoxal phosphate + 0.00793966 S-Adenosyl-L-methionine + 0.261005 L-Glutamate + 0.00793966 Heme + 0.00793966 Mn2+ + 0.409331 Glycine + 0.00793966 Zn2+ + 0.267561 L-Alanine + 0.0424026 GTP + 0.323695 L-Lysine + 0.148326 L-Aspartate + 0.00793966 GSH + 0.00793966 Sulfate + 0.193398 L-Arginine + 0.0261242 CTP + 0.261005 L-Glutamine + 0.216753 L-Serine + 0.00793966 TPP + 0.00793966 Cu2+ + 0.113498 L-Methionine + 0.0282247 UTP + 0.00793966 Ca2+ + 0.0544956 L-Tryptophan + 0.176189 L-Phenylalanine + 41.257 H+ + 0.11104 L-Tyrosine + 0.056954 L-Cysteine + 0.00793966 Tetrahydrofolate + 0.00793966 Cl- + 0.34746 L-Leucine + 0.0149236 dATP + 0.00793966 Putrescine + 0.0819482 L-Histidine + 0.161028 L-Proline + 0.148326 L-Asparagine + 0.00793966 Co2+ + 0.307716 L-Valine + 0.186842 L-Threonine + 0.00793966 Calomide + 0.00793966 10-Formyltetrahydrofolate + 0.00793966 K+ + 0.00793966 Riboflavin + 0.0119513 dGTP + 0.00793966 Mg + 0.00793966 Spermidine + 0.270429 L-Isoleucine + 0.00793966 5-Methyltetrahydrofolate + 0.0119513 dCTP + 0.0149236 TTP + 0.00793966 Siroheme + 0.00180606 Bactoprenyl diphosphate + 0.00793966 Fe2+ + 0.00793966 fe3 + 0.00180606 tcam + 0.00793966 ACP + 0.00793966 2-Demethylmenaquinone 8 + 0.00793966 Menaquinone 8 + 0.00858713 phosphatidylethanolamine dioctadecanoyl + 0.00858713 Phosphatidylglycerol dioctadecanoyl + 0.00793966 Ubiquinone-8 + 0.00180606 Peptidoglycan polymer (n subunits) + 0.00180606 glycerol teichoic acid (n=45), linked, unsubstituted + 0.00180606 glycerol teichoic acid (n=45), linked, D-ala substituted + 0.00180606 glycerol teichoic acid (n=45), linked, glucose substituted + 0.00858713 Diisoheptadecanoylphosphatidylethanolamine + 0.00858713 Dianteisoheptadecanoylphosphatidylethanolamine + 0.00858713 Diisoheptadecanoylphosphatidylglycerol + 0.00858713 Dianteisoheptadecanoylphosphatidylglycerol + 0.00180606 Stearoyllipoteichoic acid (n=24), linked, unsubstituted + 0.00180606 Isoheptadecanoyllipoteichoic acid (n=24), linked, unsubstituted + 0.00180606 Anteisoheptadecanoyllipoteichoic acid (n=24), linked, unsubstituted + 0.00180606 Stearoyllipoteichoic acid (n=24), linked, glucose substituted + 0.00180606 Isoheptadecanoyllipoteichoic acid (n=24), linked, glucose substituted + 0.00180606 Anteisoheptadecanoyllipoteichoic acid (n=24), linked, glucose substituted + 0.00180606 Stearoyllipoteichoic acid (n=24), linked, N-acetyl-D-glucosamine + 0.00180606 Isoheptadecanoyllipoteichoic acid (n=24), linked, N-acetyl-D-glucosamine + 0.00180606 Anteisoheptadecanoyllipoteichoic acid (n=24), linked, N-acetyl-D-glucosamine + 0.00180606 Stearoyllipoteichoic acid (n=24), linked, D-alanine substituted + 0.00180606 Isoheptadecanoyllipoteichoic acid (n=24), linked, D-alanine substituted + 0.00180606 Anteisoheptadecanoyllipoteichoic acid (n=24), linked, D-alanine substituted + 0.00858713 Stearoylcardiolipin (B. subtilis) + 0.00858713 Isoheptadecanoylcardiolipin (B. subtilis) + 0.00858713 Anteisoheptadecanoylcardiolipin (B. subtilis) + Protein biosynthesis + DNA replication + RNA transcription => 45.354 H2O + 41.257 ADP + 41.2491 Phosphate + 0.184896 PPi + 0.00793966 Dimethylbenzimidazole + 0.00793966 Cobinamide + Biomass + 0.00793966 apo-ACP + 0.00722423 Peptidoglycan polymer (n-1 subunits)